One subsystem of AGORA2 Mycobacterium avium subsp paratuberculosis JQ5, a genome-scale metabolic model of Mycobacterium avium subsp paratuberculosis JQ5, version 2.01: 5 reactions and 5 genes.
Reactions are grouped by the subsystem they have in other AGORA2 strains.

- Asparagusate + H+ + NADH ⇌ 3-Mercapto-2-mercaptomethylpropanoate + NAD+ in the cytoplasm. NADH:asparagusate oxidoreductase, encoded by WP_003875129.1.
- L-Carnitinyl-CoA ⇌ crotonobetainyl-CoA + H2O in the cytoplasm. Carnityl-CoA dehydratse (EC 4.2.1.149), encoded by GYW_RS0116515. MetaNetX MNXR20191.
- NG,NG-Dimethyl-L-arginine + H2O ⇌ L-citrulline + Dimethylamine in the cytoplasm. NG,NG-Dimethyl-L-arginine dimethylamidohydrolase (EC 3.5.3.18), encoded by GYW_RS0101975. MetaNetX MNXR7023.
- ATP + Dephospho-CoA + H+ ⇌ Adenine + 2-(5-triphosphoribosyl)-3-dephospho-CoA in the cytoplasm. triphosphoribosyl-dephospho-CoA synthase, encoded by GYW_RS0102465.
- H2O + Peptide-L-methionine + Oxidized thioredoxin ⇌ Peptide-L-methionine (R)-S-oxide + Reduced thioredoxin in the cytoplasm. Peptide-methionine thioredoxin-disulfide S-oxidoreductase, encoded by GYW_RS0116195. MetaNetX MNXR85179.

Genes: WP_003875129.1, GYW_RS0116515, GYW_RS0101975, GYW_RS0102465, GYW_RS0116195

Subsystem: Others